One subsystem of 28131.7 (emmamglass/PATHGENN), a genome-scale metabolic model of Prevotella intermedia: 3 reactions and 3 genes.
The model file names no subsystems; reactions are grouped by the subsystem or pathway that their identifiers have in BiGG, VMH, KEGG or MetaCyc, so a group may be only a fragment of its pathway.
The model names genes by KEGG entries, such as lbj:LBJ_1648. These are probably homologs, not this organism's own genes.

1. Propanoyl-Coa:(Acceptor) 2,3-Oxidoreductase, EC 1.3.99.3
   Acrylyl-CoA + FADH2 → FAD + Propionyl-CoA  (cytosol)
   Genes: lbj:LBJ_1648

2. L-Aspartate 1-Carboxy-Lyase (Beta-Alanine-Forming), EC 4.1.1.11, 4.1.1.15
   L-Aspartate + H+ → beta-Alanine + CO2  (cytosol)
   Genes: pit:PIN17_0094

3. Pantoate:Beta-Alanine Ligase (Amp-Forming), EC 6.3.2.1
   beta-Alanine + Pantoate + ATP → PAN + PPi + AMP + 2 H+  (cytosol)
   Genes: pit:PIN17_0093

Subsystem: beta-Alanine metabolism